Valine, leucine and isoleucine biosynthesis in Liquorilactobacillus hordei DSM 19519
Subsystem of Lactobacillus hordei DSM 19519 (Tjmoutinho/Lactobacillus), a genome-scale metabolic model of Liquorilactobacillus hordei DSM 19519. It holds 6 reactions and 4 genes.
The model file names no subsystems; reactions are grouped by the subsystem or pathway that their identifiers have in BiGG, VMH, KEGG or MetaCyc, so a group may be only a fragment of its pathway.

1. acetyl-CoA:3-methyl-2-oxobutanoate C-acetyltransferase (thioester-hydrolysing, carboxymethyl-forming), EC 2.3.3.13, 4.1.3.12
   H2O + Acetyl-CoA + 3-Methyl-2-oxobutanoate → CoA + H+ + 2-Isopropylmalate  (cytosol)
   Genes: 1423759_._3_._peg_._2295

2. 2-Isopropylmalate hydro-lyase, EC 4.2.1.33
   2-Isopropylmalate ⇌ H2O + 2-Isopropylmaleate  (cytosol)
   Genes: 1423759_._3_._peg_._986 or 1423759_._3_._peg_._987 or (1423759_._3_._peg_._986 and 1423759_._3_._peg_._987)

3. 3-Isopropylmalate hydro-lyase, EC 4.2.1.33
   3-Isopropylmalate ⇌ H2O + 2-Isopropylmaleate  (cytosol)
   Genes: 1423759_._3_._peg_._986 or 1423759_._3_._peg_._987 or (1423759_._3_._peg_._986 and 1423759_._3_._peg_._987)

4. 3-Isopropylmalate:NAD+ oxidoreductase, EC 1.1.1.85
   NAD + 3-Isopropylmalate ⇌ NADH + H+ + 2-isopropyl-3-oxosuccinate  (cytosol)
   Genes: 1423759_._3_._peg_._988 or 1423759_._3_._peg_._988

5. 2-Oxo-4-methyl-3-carboxypentanoate decarboxylation
   H+ + 2-isopropyl-3-oxosuccinate → CO2 + 4MOP  (cytosol)
   Genes: 1423759_._3_._peg_._988

6. (2R,3S)-3-methylmalate:NAD+ oxidoreductase, EC 1.1.1.85
   NADH + CO2 + 2-Oxobutyrate ⇌ NAD + D-erythro-3-Methylmalate  (cytosol)
   Genes: 1423759_._3_._peg_._988